Heme synthesis in Escherichia coli DEC6D
Subsystem of AGORA2 Escherichia coli DEC6D, a genome-scale metabolic model of Escherichia coli DEC6D, version 2.01. It holds 9 reactions and 11 genes.

reaction | equation | compartment | EC | gene rule | PMID
Ferrochelatase, Cytosol | Fe2+ + Protoporphyrin -> 2 proton + Protoheme | cytosol | - | BC03_RS19000 | -
Heme O synthase | Farnesyl diphosphate + Water + Protoheme -> Heme O + Diphosphate | cytosol | 2.5.1.- | BC03_RS19230 | -
glutamate-1-semialdehyde aminotransferase | L-Glutamate 1-semialdehyde <-> 5-Amino-4-oxopentanoate | cytosol | 5.4.3.8 | BC03_RS20765 | -
Porphobilinogen Synthase | 2 5-Amino-4-oxopentanoate -> 2 Water + proton + Porphobilinogen | cytosol | 4.2.1.24 | BC03_RS19725 | -
Hydroxymethylbilane Synthase | Water + 4 Porphobilinogen -> Hydroxymethylbilane + 4 Ammonium | cytosol | 2.5.1.61, 4.3.1.8 | BC03_RS02770 or WP_001338644.1 | -
Uroporphyrinogen-Iii Synthase | Hydroxymethylbilane -> Water + Uroporphyrinogen III | cytosol | 4.2.1.75 | BC03_RS02775 or (WP_001275859.1 or BC03_RS19885) | -
Uroporphyrinogen Decarboxylase (Uroporphyrinogen Iii) | 4 proton + Uroporphyrinogen III -> 4 Carbon dioxide + Coproporphyrinogen III | cytosol | 4.1.1.37 | BC03_RS01820 | -
Coproporphyrinogen Oxidase (O2 Required) | Coproporphyrinogen III + 2 proton + O2 -> 2 Carbon dioxide + 2 Water + Protoporphyrinogen IX | cytosol | 1.3.3.3 | BC03_RS09360 | -
uroporphyrinogen decarboxylase (uroporphyrinogen I) | UroporphyrinogenI + 4 proton -> 4 Carbon dioxide + Coproporphyrinogen I | cytosol | 4.1.1.37 | BC03_RS01820 | -

Genes: BC03_RS09360, BC03_RS19000, BC03_RS20765, BC03_RS19230, BC03_RS02770, WP_001338644.1, BC03_RS19725, BC03_RS02775, WP_001275859.1, BC03_RS19885, BC03_RS01820